Valine, leucine and isoleucine biosynthesis in Streptococcus suis (strain BM407)
Subsystem of Path2Models BMID000000141433, a genome-scale metabolic model of Streptococcus suis (strain BM407). It holds 24 reactions and 19 genes.
The model assigns no subsystems; reactions are grouped by the KEGG pathway of their KEGG reaction, so a group may be only a fragment of its pathway. Arrows are two-way because the pipeline did not curate directions.

- H2O + citraconate(2-) <=> D-erythro-3-methylmalate(2-) in the intracellular. R03898 (EC 4.2.1.35), encoded by leuD [SSUBM407_1808]. KEGG R03898.
- NADH(2-) + CO(2) + 2-oxobutanoate <=> D-erythro-3-methylmalate(2-) + NAD(+) in the intracellular. (2R,3S)-3-methylmalate:NAD+ oxidoreductase (EC 1.1.1.85, 1.1.1.n5), encoded by leuB [SSUBM407_1810]. KEGG R00994.
- H(+) + NADH(2-) + (2S)-2-isopropyl-3-oxosuccinate(2-) <=> NAD(+) + (2R,3S)-3-isopropylmalate(2-) in the intracellular. 3-Isopropylmalate:NAD+ oxidoreductase (EC 1.1.1.85), encoded by leuB [SSUBM407_1810] or MetaCyc_GJD0_1890_MONOMER. KEGG R04426.
- (2R,3S)-3-isopropylmalate(2-) <=> 2-isopropylmaleate(2-) + H2O in the intracellular. 3-Isopropylmalate hydro-lyase (EC 4.2.1.33), encoded by leuD [SSUBM407_1808] or MetaCyc_GJD0_1888_MONOMER. KEGG R04001.
- (2S)-2-isopropylmalate(2-) <=> 2-isopropylmaleate(2-) + H2O in the intracellular. 2-Isopropylmalate hydro-lyase (EC 4.2.1.33), encoded by leuD [SSUBM407_1808]. KEGG R03968.
- H(+) + NADH(2-) + NH4(+) + 4-methyl-2-oxopentanoate <=> L-leucine zwitterion + H2O + NAD(+) in the intracellular. L-leucine:NAD+ oxidoreductase (deaminating) (EC 1.4.1.9), encoded by SSUBM407_RS05905 [SSUBM407_1115]. KEGG R01088.
- 4-methyl-2-oxopentanoate + L-glutamate <=> L-leucine zwitterion + 2-oxoglutarate in the intracellular. L-Leucine:2-oxoglutarate aminotransferase (EC 2.6.1.42, 2.6.1.6, 2.6.1.67), encoded by SSUBM407_RS05905 [SSUBM407_1115] or MetaCyc_GJD0_1188_MONOMER. KEGG R01090.
- 3-methyl-2-oxobutanoate + L-glutamate <=> L-valine zwitterion + 2-oxoglutarate in the intracellular. L-Valine:2-oxoglutarate aminotransferase (EC 2.6.1.42, 2.6.1.6), encoded by SSUBM407_RS05905 [SSUBM407_1115] or SSUBM407_RS01705 [SSUBM407_0308] or MetaCyc_GJD0_1188_MONOMER. KEGG R01214.
- 2-oxoglutarate + L-isoleucine zwitterion <=> (S)-3-methyl-2-oxovalerate + L-glutamate in the intracellular. L-Isoleucine:2-oxoglutarate aminotransferase (EC 2.6.1.42, 2.6.1.67), encoded by SSUBM407_RS05905 [SSUBM407_1115] or MetaCyc_GJD0_1188_MONOMER. KEGG R02199.
- H2O + (S)-3-methyl-2-oxovalerate <=> (2R,3R)-2,3-dihydroxy-3-methylpentanoate in the intracellular. (R)-2,3-Dihydroxy-3-methylpentanoate hydro-lyase (EC 4.2.1.9), encoded by ilvD [SSUBM407_1758] or MetaCyc_GJD0_1838_MONOMER. KEGG R05070.
- H(+) + (R)-3-hydroxy-3-methyl-2-oxopentanoate + NADPH <=> (2R,3R)-2,3-dihydroxy-3-methylpentanoate + NADP(+) in the intracellular. (R)-2,3-Dihydroxy-3-methylpentanoate:NADP+ oxidoreductase (isomerizing) (EC 1.1.1.86), encoded by ilvC [SSUBM407_1752]. KEGG R05068.
- H(+) + 3-hydroxy-3-methyl-2-oxobutanoate + NADPH <=> NADP(+) + 2,3-dihydroxy-3-methylbutanoate in the intracellular. (R)-2,3-Dihydroxy-3-methylbutanoate:NADP+ oxidoreductase (isomerizing) (EC 1.1.1.86), encoded by ilvC [SSUBM407_1752]. KEGG R04440.
- 2,3-dihydroxy-3-methylbutanoate <=> H2O + 3-methyl-2-oxobutanoate in the intracellular. 2,3-Dihydroxy-3-methylbutanoate hydro-lyase (EC 4.2.1.9), encoded by ilvD [SSUBM407_1758] or MetaCyc_GJD0_1838_MONOMER. KEGG R01209, R04441.
- H2O + acetyl-CoA(4-) + 3-methyl-2-oxobutanoate <=> H(+) + CoA + (2S)-2-isopropylmalate(2-) in the intracellular. acetyl-CoA:3-methyl-2-oxobutanoate C-acetyltransferase (thioester-hydrolysing, carboxymethyl-forming) (EC 2.3.3.13, 4.1.3.12), encoded by SSUBM407_RS09330 [SSUBM407_1811] or MetaCyc_GJD0_1891_MONOMER. KEGG R01213.
- 3-methyl-2-oxobutanoate + L-alanine zwitterion <=> L-valine zwitterion + pyruvate in the intracellular. L-Valine:pyruvate aminotransferase (EC 2.6.1.66), encoded by SSUBM407_RS01705 [SSUBM407_0308] or SSUBM407_RS05905 [SSUBM407_1115]. KEGG R01215.
- H(+) + 2-oxobutanoate + pyruvate <=> (S)-2-hydroxy-2-ethyl-3-oxobutanoate + CO(2) in the intracellular. pyruvate:2-oxobutanoate acetaldehydetransferase (decarboxylating) (EC 2.2.1.6, 4.1.3.18), encoded by ilvN [SSUBM407_1753] or SSUBM407_RS09055 [SSUBM407_1754] or MetaCyc_GJD0_1833_MONOMER or MetaCyc_GJD0_1834_MONOMER. KEGG R08648.
- (S)-2-hydroxy-2-ethyl-3-oxobutanoate <=> (R)-3-hydroxy-3-methyl-2-oxopentanoate in the intracellular. (S)-2-Aceto-2-hydroxybutanoate:NADP+ oxidoreductase (isomerizing) (EC 1.1.1.86, 5.4.99.3), encoded by ilvC [SSUBM407_1752]. KEGG R05069.
- H(+) + 2 pyruvate <=> CO(2) + 2-acetyllactate in the intracellular. pyruvate:pyruvate acetaldehydetransferase (decarboxylating) (EC 2.2.1.6, 4.1.3.18), encoded by ilvN [SSUBM407_1753] or SSUBM407_RS09055 [SSUBM407_1754] or MetaCyc_GJD0_1833_MONOMER or MetaCyc_GJD0_1834_MONOMER. KEGG R00006, R00226.
- 3-hydroxy-3-methyl-2-oxobutanoate <=> 2-acetyllactate in the intracellular. 2-Acetolactate methylmutase (EC 1.1.1.86, 5.4.99.3), encoded by ilvC [SSUBM407_1752]. KEGG R03052, R05071.
- H(+) + (2S)-2-isopropyl-3-oxosuccinate(2-) <=> CO(2) + 4-methyl-2-oxopentanoate in the intracellular. R01652 (EC 1.1.1.85), encoded by leuB [SSUBM407_1810]. KEGG R01652.
- H(+) + NADH(2-) + NH4(+) + 3-methyl-2-oxobutanoate <=> L-valine zwitterion + H2O + NAD(+) in the intracellular. L-Valine:NAD+ oxidoreductase(deaminating) (EC 1.4.1.23, 1.4.1.9), encoded by SSUBM407_RS01705 [SSUBM407_0308] or SSUBM407_RS05905 [SSUBM407_1115]. KEGG R01434.
- H2O + L-isoleucine zwitterion + NAD(+) <=> H(+) + NADH(2-) + NH4(+) + (S)-3-methyl-2-oxovalerate in the intracellular. L-Isoleucine:NAD+ oxidoreductase(deaminating) (EC 1.4.1.9), encoded by SSUBM407_RS05905 [SSUBM407_1115]. KEGG R02196.
- NH4(+) + 2-oxobutanoate <=> L-threonine zwitterion in the intracellular. L-threonine ammonia-lyase (2-oxobutanoate-forming) (EC 4.3.1.19), encoded by ilvA [SSUBM407_1751] or MetaCyc_GJD0_2100_MONOMER or MetaCyc_GJD0_1831_MONOMER. KEGG R00996.
- H2O + citraconate(2-) <=> D-citramalate(2-) in the intracellular. (R)-2-Methylmalate hydro-lyase (EC 4.2.1.35), encoded by leuD [SSUBM407_1808]. KEGG R03896.